Sulfur metabolism in an organism or community that the file does not name
Subsystem of C2M11 (sirno/niche_expansion_data), a genome-scale metabolic model of an organism or community that the file does not name. It holds 3 reactions and 4 genes.
The model file names no subsystems; reactions are grouped by the subsystem or pathway that their identifiers have in BiGG, VMH, KEGG or MetaCyc, so a group may be only a fragment of its pathway.

- Reduced FMN + O2 + Taurine -> Aminoacetaldehyde + FMN + H+ + H2O + Sulfite in the cytosol. FMNH2 dependent monooxygenase, no gene assigned.
- Aminoacetaldehyde + H2O + NAD+ -> Glycine + 2 H+ + NADH in the cytosol. Aminoacetaldehyde oxidation, encoded by SEED_fig_6666666_304725_peg_105.
- 5 H+ + 3 NADPH + Sulfite -> 3 H2O + Hydrogen sulfide + 3 NADP+ in the cytosol. Sulfite reductase (NADPH2) (EC 1.8.1.2), encoded by SEED_fig_6666666_304725_peg_2493 or SEED_fig_6666666_304725_peg_580 or (SEED_fig_6666666_304725_peg_579 and SEED_fig_6666666_304725_peg_580).